One subsystem of SRR9220051.asm1 (Gibbons-Lab/2021_microbiome_course_data), a genome-scale metabolic model of an organism or community that the file does not name: 5 reactions and 5 genes.
The model file names no subsystems; reactions are grouped by the subsystem or pathway that their identifiers have in BiGG, VMH, KEGG or MetaCyc, so a group may be only a fragment of its pathway.

1. 3  nucleotidase  guanosine 3  phosphate, EC 3.1.3.6
   Guanosine 3 phosphate + H2O <-> Guanosine + Phosphate  (cytosol)
   Genes: k141_24_17

2. Deoxycytidine kinase, EC 2.7.1.145, 2.7.1.213, 2.7.1.74
   ATP + Deoxycytidine -> ADP + DCMP + H+  (cytosol)
   Genes: k141_180_25

3. Phosphoribosylformylglycinamidine synthase, EC 6.3.5.3
   ATP + N2-Formyl-N1-(5-phospho-D-ribosyl)glycinamide + L-Glutamine + H2O -> ADP + 2-(Formamido)-N1-(5-phospho-D-ribosyl)acetamidine + L-Glutamate + 2 H+ + Phosphate  (cytosol)
   Genes: k141_273_38

4. Phosphoribosylaminoimidazole synthetase, EC 6.3.3.1
   ATP + 2-(Formamido)-N1-(5-phospho-D-ribosyl)acetamidine -> ADP + 5-amino-1-(5-phospho-D-ribosyl)imidazole + H+ + Phosphate  (cytosol)
   Genes: k141_134_42

5. Uricase, EC 1.7.3.3
   2 H2O + O2 + Urate -> Allantoin + CO2 + Hydrogen peroxide  (cytosol)
   Genes: k141_135_71

Subsystem: Nucleotides and nucleic acids